One subsystem of filtered-Reactions.tbl (DriesClose/Validation-PaRMMoSaHN), a genome-scale metabolic model of an organism or community that the file does not name: 3 reactions and 1 gene.

reaction | equation | compartment | EC | gene rule | PMID
L-Leucine:2-oxoglutarate aminotransferase | 2-Oxoglutarate + L-Leucine <-> L-Glutamate + 4MOP | cytosol | 2.6.1.42 | KDHFCO_06155 | -
L-Valine:2-oxoglutarate aminotransferase | 2-Oxoglutarate + L-Valine <-> L-Glutamate + 3-Methyl-2-oxobutanoate | cytosol | 2.6.1.42 | KDHFCO_06155 | -
L-Isoleucine:2-oxoglutarate aminotransferase | 2-Oxoglutarate + L-Isoleucine <-> L-Glutamate + 3MOP | cytosol | 2.6.1.42 | KDHFCO_06155 | -

Subsystem: PWY-8184